Cardiolipin Biosynthesis CL(20:4(5Z,8Z,11Z,14Z)/16:0/22:5(7Z,10Z,13Z,16Z,19Z)/22:5(7Z,10Z,13Z,16Z,19Z)) (SMP0079791, PW080807)

Organism: Bos taurus
Category: Metabolic

Reactions
1. NADH + Dihydroxyacetone phosphate + Hydrogen Ion => NAD + Glycerol 3-phosphate; enzyme: Glycerol-3-phosphate dehydrogenase [NAD(+)], cytoplasmic (GPD1)
2. Arachidonyl-CoA + Glycerol 3-phosphate => Coenzyme A + LPA(20:4(5Z,8Z,11Z,14Z)/0:0); enzyme: Dihydroxyacetone phosphate acyltransferase (GNPAT)
3. LPA(20:4(5Z,8Z,11Z,14Z)/0:0) + Palmityl-CoA => Coenzyme A + PA(20:4(5Z,8Z,11Z,14Z)/16:0); enzyme: 1-acyl-sn-glycerol-3-phosphate acyltransferase delta (AGPAT4)
4. Transport: PA(20:4(5Z,8Z,11Z,14Z)/16:0) [Mitochondrial Outer Membrane] => PA(20:4(5Z,8Z,11Z,14Z)/16:0) [Mitochondrial Inner Membrane]
5. Cytidine triphosphate + PA(20:4(5Z,8Z,11Z,14Z)/16:0) => Pyrophosphate + CDP-DG(20:4(5Z,8Z,11Z,14Z)/16:0); enzyme: Phosphatidate cytidylyltransferase 2 (CDS2); EC 2.7.7.41
6. Glycerol 3-phosphate + CDP-DG(20:4(5Z,8Z,11Z,14Z)/16:0) => Cytidine monophosphate + PGP(20:4(5Z,8Z,11Z,14Z)/16:0); enzyme: CDP-diacylglycerol--glycerol-3-phosphate 3-phosphatidyltransferase, mitochondrial (PGS1); EC 2.7.8.5
7. Water + PGP(20:4(5Z,8Z,11Z,14Z)/16:0) => PG(20:4(5Z,8Z,11Z,14Z)/16:0) + Phosphate; enzyme: Protein tyrosine phosphatase, mitochondrial 1 (PTPMT1)
8. PG(20:4(5Z,8Z,11Z,14Z)/16:0) + CDP-DG(22:5(7Z,10Z,13Z,16Z,19Z)/22:5(7Z,10Z,13Z,16Z,19Z)) => Cytidine monophosphate + CL(20:4(5Z,8Z,11Z,14Z)/16:0/22:5(7Z,10Z,13Z,16Z,19Z)/22:5(7Z,10Z,13Z,16Z,19Z)); enzyme: CRLS1 protein (CRLS1)

Linked pathways
Glycolysis via Dihydroxyacetone phosphate

Proteins
Glycerol-3-phosphate dehydrogenase [NAD(+)], cytoplasmic (GPD1, Q5EA88); Phosphatidate cytidylyltransferase 2 (CDS2, A0JNC1); Dihydroxyacetone phosphate acyltransferase (GNPAT, A4IF87); CDP-diacylglycerol--glycerol-3-phosphate 3-phosphatidyltransferase, mitochondrial (PGS1, Q2KJ28); CRLS1 protein (CRLS1, A5PJS7); Protein tyrosine phosphatase, mitochondrial 1 (PTPMT1, Q2NKZ7); 1-acyl-sn-glycerol-3-phosphate acyltransferase delta (AGPAT4, Q5E9R2)

Metabolites
Arachidonyl-CoA; CDP-DG(20:4(5Z,8Z,11Z,14Z)/16:0); CDP-DG(22:5(7Z,10Z,13Z,16Z,19Z)/22:5(7Z,10Z,13Z,16Z,19Z)); CL(20:4(5Z,8Z,11Z,14Z)/16:0/22:5(7Z,10Z,13Z,16Z,19Z)/22:5(7Z,10Z,13Z,16Z,19Z)); Coenzyme A; Cytidine monophosphate; Cytidine triphosphate; Dihydroxyacetone phosphate; Glycerol 3-phosphate; Hydrogen Ion; LPA(20:4(5Z,8Z,11Z,14Z)/0:0); NAD; NADH; PA(20:4(5Z,8Z,11Z,14Z)/16:0); PG(20:4(5Z,8Z,11Z,14Z)/16:0); PGP(20:4(5Z,8Z,11Z,14Z)/16:0); Palmityl-CoA; Phosphate; Pyrophosphate; Water

Description
Cardiolipin (CL) is an important component of the inner mitochondrial membrane where it constitutes about 20% of the total lipid composition. It is essential for the optimal function of numerous enzymes that are involved in mitochondrial energy metabolism. (Wikipedia) Cardiolipin biosynthesis occurs mainly in the mitochondria, but there also exists an alternative synthesis route for CDP-diacylglycerol that takes place in the endoplasmic reticulum. This second route may supplement this pathway. All membrane-localized enzymes are coloured dark green in the image. First, dihydroxyacetone phosphate (or glycerone phosphate) from glycolysis is used by the cytosolic enzyme glycerol-3-phosphate dehydrogenase [NAD(+)] to synthesize sn-glycerol 3-phosphate. Second, the mitochondrial outer membrane enzyme glycerol-3-phosphate acyltransferase esterifies an acyl-group to the sn-1 position of sn-glycerol 3-phosphate to form 1-acyl-sn-glycerol 3-phosphate (lysophosphatidic acid or LPA). Third, the enzyme 1-acyl-sn-glycerol-3-phosphate acyltransferase converts LPA into phosphatidic acid (PA or 1,2-diacyl-sn-glycerol 3-phosphate) by esterifying an acyl-group to the sn-2 position of the glycerol backbone. PA is then transferred to the inner mitochondrial membrane to continue cardiolipin synthesis. Fourth, magnesium-dependent phosphatidate cytidylyltransferase catalyzes the conversion of PA into CDP-diacylglycerol. Fifth, CDP-diacylglycerol--glycerol-3-phosphate 3-phosphatidyltransferase synthesizes phosphatidylglycerophosphate (PGP). Sixth, phosphatidylglycerophosphatase and protein-tyrosine phosphatase dephosphorylates PGP to form phosphatidylglycerol (PG). Last, cardiolipin synthase catalyzes the synthesis of cardiolipin by transferring a phosphatidyl group from a second CDP-diacylglycerol to PG. It requires a divalent metal cation cofactor.